1496.32061.PATRIC.KEGGprot.bhi (csbl/cdifficile_diet_interactions): Tryptophan metabolism
Organism: an organism or community that the file does not name
9 reactions and 9 genes.
The model file names no subsystems; reactions are grouped by the subsystem or pathway that their identifiers have in BiGG, VMH, KEGG or MetaCyc, so a group may be only a fragment of its pathway.
The model names genes by KEGG entries, such as lrs:PX52LOC_04805. These are probably homologs, not this organism's own genes.

- 3-Indoleacetonitrile + 2 H2O <-> Indoleacetate + NH3 in the cytosol. 3-Indoleacetonitrile aminohydrolase (EC 3.5.5.1), encoded by lrs:PX52LOC_04805 or cdc:CD196_2686.
- Indoleacetaldehyde + H2O + NAD <-> NADH + 2 H+ + Indoleacetate in the cytosol. Indole-3-acetaldehyde:NAD+ oxidoreductase (EC 1.2.1.3), encoded by cdc:CD196_2070.
- 2 3-Hydroxyanthranilate + 4 O2 -> 2 O2- + Cinnavalininate + 2 H2O2 + 2 H+ in the cytosol. Hydorogen-peroxide:hydrogen-peroxide oxidoreductase (EC 1.11.1.21, 1.11.1.6), encoded by rsa:RSal33209_0845.
- Indole-3-acetamide + H2O -> NH3 + Indoleacetate in the cytosol. Indole Acetamide Hydrolase (EC 3.5.1.4), encoded by lagg:B0E33_10030 or fbt:D770_25305.
- N-Formylkynurenine + H2O <-> L-Kynurenine + Formate + H+ in the cytosol. Arylformamidase (EC 3.5.1.9), encoded by pdc:CDIF630_02175.
- 5-Hydroxy-N-formylkynurenine + H2O <-> 5-Hydroxykynurenine + Formate + H+ in the cytosol. Aryl-formylamine amidohydrolase (EC 3.5.1.9), encoded by pdc:CDIF630_02175.
- Formylanthranilate + H2O <-> Formate + H+ + Anthranilate in the cytosol. N-Formylanthranilate amidohydrolase (EC 3.5.1.9), encoded by pdc:CDIF630_02175.
- 5-Hydroxyindoleacetaldehyde + H2O + NAD <-> 5-Hydroxyindoleacetate + NADH + 2 H+ in the cytosol. 5-Hydroxyindoleacetaldehyde:NAD+ oxidoreductase (EC 1.2.1.3), encoded by cdc:CD196_2070.
- o-Aminomuconate + H2O -> 4-Oxalocrotonate + NH3 in the cytosol. 2-Aminomuconate Aminohydrolase (EC 3.5.99.5), encoded by sufl:FIL70_14010 or mau:Micau_4936.